EMBL GEMs Vibrio fischeri ES114: Glycolysis / Gluconeogenesis
Organism: Vibrio fischeri ES114
22 reactions and 29 genes.
The model file names no subsystems; reactions are grouped by the subsystem or pathway that their identifiers have in BiGG, VMH, KEGG or MetaCyc, so a group may be only a fragment of its pathway.

- D-Glycerate 2-phosphate ⇌ H2O + Phosphoenolpyruvate in the cytosol. Enolase (EC 4.2.1.11), encoded by YP_205458.1.
- ADP + H+ + Phosphoenolpyruvate → ATP + Pyruvate in the cytosol. Pyruvate kinase (EC 2.7.1.40), encoded by YP_205121.1 or YP_205641.1 or YP_206452.1.
- CoA + NAD+ + Pyruvate → Acetyl-CoA + CO2 + NADH in the cytosol. Pyruvate dehydrogenase (EC 2.3.1.12), encoded by YP_205561.1 and YP_205562.1 and YP_205564.2.
- ATP + H2O + Pyruvate → AMP + 2 H+ + Phosphoenolpyruvate + Phosphate in the cytosol. Phosphoenolpyruvate synthase (EC 2.7.9.2), encoded by YP_204625.1.
- Beta D glucose 6 phosphate ⇌ D-Fructose 6-phosphate in the cytosol. Glucose 6 phosphate isomerase (EC 5.3.1.9), no gene assigned.
- ATP + D-Fructose 6-phosphate → ADP + D-Fructose 1,6-bisphosphate + H+ in the cytosol. Phosphofructokinase (EC 2.7.1.11), encoded by YP_205723.1.
- D-Fructose 1,6-bisphosphate ⇌ Dihydroxyacetone phosphate + Glyceraldehyde 3-phosphate in the cytosol. Fructose-bisphosphate aldolase (EC 4.1.2.13), encoded by YP_203826.1.
- Dihydroxyacetone phosphate ⇌ Glyceraldehyde 3-phosphate in the cytosol. Triose-phosphate isomerase (EC 5.3.1.1), encoded by YP_203589.1.
- Glyceraldehyde 3-phosphate + NAD+ + Phosphate ⇌ 3-Phospho-D-glyceroyl phosphate + H+ + NADH in the cytosol. Glyceraldehyde-3-phosphate dehydrogenase (EC 1.2.1.59), encoded by YP_204296.1 or YP_205743.1.
- 3-Phospho-D-glyceroyl phosphate + H+ + NADPH → Glyceraldehyde 3-phosphate + NADP+ + Phosphate in the cytosol. Glyceraldehyde-3-phosphate dehydrogenase (NAD(P)+) (phosphorylating) (EC 1.2.1.59), encoded by YP_205743.1.
- 3-Phospho-D-glycerate + ATP ⇌ 3-Phospho-D-glyceroyl phosphate + ADP in the cytosol. Phosphoglycerate kinase (EC 2.7.2.3), encoded by YP_203825.1.
- D-Fructose 1,6-bisphosphate + H2O → D-Fructose 6-phosphate + Phosphate in the cytosol. Fructose-bisphosphatase (EC 3.1.3.11), encoded by YP_203592.1 or YP_203647.1.
- D-Glucose 6-phosphate ⇌ D-Fructose 6-phosphate in the cytosol. Glucose-6-phosphate isomerase (EC 5.3.1.9), encoded by YP_203687.1.
- D-Glycerate 2-phosphate ⇌ 3-Phospho-D-glycerate in the cytosol. Phosphoglycerate mutase (EC 5.4.2.12), encoded by YP_203585.1 or YP_204928.1.
- D-Glucose 6-phosphate + H2O → D-Glucose + Phosphate in the cytosol. Glucose-6-phosphate phosphatase (EC 3.1.3.9), encoded by YP_207105.1.
- ATP + D-Glucose → ADP + D-Glucose 6-phosphate + H+ in the cytosol. Hexokinase (D-glucose:ATP) (EC 2.7.1.2), encoded by YP_204189.1 or YP_206454.1.
- Glycogen → Branching glycogen in the cytosol. 1,4-alpha-glucan branching enzyme (glycogen -> bglycogen) (EC 2.4.1.18), encoded by YP_206766.1.
- Branching glycogen + Phosphate → D-Glucose 1-phosphate in the cytosol. Glycogen phosphorylase (EC 2.4.1.1), encoded by YP_206768.1.
- ATP + D-Glucose 1-phosphate + H+ → ADPglucose + Diphosphate in the cytosol. Glucose-1-phosphate adenylyltransferase (EC 2.7.7.27), encoded by YP_206764.1.
- ADPglucose → ADP + Glycogen + H+ in the cytosol. Glycogen synthase (ADPGlc) (EC 2.4.1.21), encoded by YP_206763.1 or YP_206986.1.
- Glycogen + Phosphate → D-Glucose 1-phosphate in the cytosol. Glycogen phosphorylase, encoded by YP_205431.1 or YP_206766.1 or YP_206768.1.
- Branching glycogen → Glycogen in the cytosol. Glycogen debranching enzyme (bglycogen -> glycogen) (EC 2.4.1.18), encoded by YP_206759.1.